One subsystem of KBase model GCF_000800295.1, a genome-scale metabolic model of Parvimonas micra: 16 reactions and 13 genes.
The model file names no subsystems; reactions are grouped by the subsystem or pathway that their identifiers have in BiGG, VMH, KEGG or MetaCyc, so a group may be only a fragment of its pathway.

1. Sarcosine:oxygen oxidoreductase (demethylating), EC 1.5.3.1
   H2O + O2 + Sarcosine → H2O2 + Glycine + Formaldehyde  (cytosol)
   Genes: NW74_RS00600

2. 5,10-Methylenetetrahydrofolate:glycine hydroxymethyltransferase, EC 2.1.2.1
   H2O + Glycine + 5-10-Methylenetetrahydrofolate ⇌ L-Serine + Tetrahydrofolate  (cytosol)
   Genes: NW74_RS03355

3. L-serine ammonia-lyase, EC 4.2.1.13, 4.3.1.17, 4.3.1.19
   L-Serine ⇌ NH3 + Pyruvate  (cytosol)
   Genes: NW74_RS06580 and NW74_RS06585

4. L-serine hydro-lyase [adding 1-C-(indol-3-yl)glycerol 3-phosphate; L-tryptophan and glyceraldehyde-3-phosphate-forming], EC 4.2.1.20
   L-Serine + Indoleglycerol phosphate → H2O + L-Tryptophan + Glyceraldehyde3-phosphate  (cytosol)

5. S-aminomethyldihydrolipoylprotein:(6S)-tetrahydrofolate aminomethyltransferase (ammonia-forming), EC 2.1.2.10
   Tetrahydrofolate + S-Aminomethyldihydrolipoylprotein → NH3 + 5-10-Methylenetetrahydrofolate + Dihydrolipolprotein  (cytosol)
   Genes: NW74_RS07095 and NW74_RS02195

6. dihydrolipoylprotein:NAD+ oxidoreductase, EC 1.8.1.4
   NAD + Dihydrolipolprotein ⇌ NADH + H+ + Lipoylprotein  (cytosol)
   Genes: NW74_RS02195 or (NW74_RS07100 and NW74_RS02195 and NW74_RS07105)

7. glycine:lipoylprotein oxidoreductase (decarboxylating and acceptor-aminomethylating), EC 1.4.4.2
   Glycine + H+ + Lipoylprotein → CO2 + S-Aminomethyldihydrolipoylprotein  (cytosol)
   Genes: NW74_RS07105 or NW74_RS07100

8. Acetyl-CoA:glycine C-acetyltransferase, EC 2.3.1.29
   Acetyl-CoA + Glycine ⇌ CoA + L-2-Amino-acetoacetate  (cytosol)
   Genes: NW74_RS07480

9. L-Threonine:NAD+ oxidoreductase, EC 1.1.1.103
   NAD + L-Threonine ⇌ NADH + H+ + L-2-Amino-acetoacetate  (cytosol)
   Genes: NW74_RS07485

10. Succinyl-CoA:glycine C-succinyl-transferase(decarboxylating), EC 2.3.1.37
   Glycine + H+ + Succinyl-CoA → CoA + CO2 + 5-Aminolevulinate  (cytosol)

11. L-Homoserine:NAD+ oxidoreductase, EC 1.1.1.3
   NAD + L-Homoserine ⇌ NADH + H+ + L-Aspartate4-semialdehyde  (cytosol)
   Genes: NW74_RS06055

12. L-Homoserine:NADP+ oxidoreductase, EC 1.1.1.3
   NADP + L-Homoserine ⇌ NADPH + H+ + L-Aspartate4-semialdehyde  (cytosol)
   Genes: NW74_RS06055

13. L-threonine ammonia-lyase (2-oxobutanoate-forming), EC 4.3.1.19
   L-Threonine → NH3 + 2-Oxobutyrate  (cytosol)
   Genes: NW74_RS04700

14. O-phospho-L-serine phosphohydrolase, EC 3.1.3.3
   H2O + phosphoserine → Phosphate + L-Serine  (cytosol)
   Genes: NW74_RS02785

15. ATP:L-aspartate 4-phosphotransferase, EC 2.7.2.4
   ATP + L-Aspartate → ADP + 4-Phospho-L-aspartate  (cytosol)

16. L-Aspartate-4-semialdehyde:NADP+ oxidoreductase (phosphorylating), EC 1.2.1.11
   NADPH + H+ + 4-Phospho-L-aspartate → NADP + Phosphate + L-Aspartate4-semialdehyde  (cytosol)

Subsystem: Glycine, serine and threonine metabolism